Pathway: Purine metabolism - Chlamydia trachomatis L2b/UCH-2
KEGG pathway ctru00230
Organism: Chlamydia trachomatis L2b/UCH-2 (Prokaryotes > Bacteria > Chlamydiota > Chlamydia)
Projected from a reference pathway through KEGG orthologs, so not all of it need apply to this organism.
Class: Metabolism > Nucleotide metabolism

Deoxyribonucleotide biosynthesis, ADP/GDP/CDP/UDP => dATP/dGTP/dCTP/dUTP (module M00053, complete in this genome)
(1) ADP => dADP. dADP + Thioredoxin disulfide + H2O <=> Thioredoxin + ADP (R02017, EC 1.17.4.1). Catalysed by ribonucleoside-diphosphate reductase alpha chain: L2BUCH2_00880; ribonucleoside-diphosphate reductase beta chain: L2BUCH2_00881.
(2) dADP <=> dATP. ATP + dADP <=> ADP + dATP (R01137, EC 2.7.4.6). Catalysed by nucleoside-diphosphate kinase: L2BUCH2_00525.
(3) New starting compound: GDP => dGDP. dGDP + Thioredoxin disulfide + H2O <=> GDP + Thioredoxin (R02019, EC 1.17.4.1). Catalysed by ribonucleoside-diphosphate reductase alpha chain: L2BUCH2_00880; ribonucleoside-diphosphate reductase beta chain: L2BUCH2_00881.
(4) dGDP <=> dGTP. ATP + dGDP <=> ADP + dGTP (R01857, EC 2.7.4.6). Catalysed by nucleoside-diphosphate kinase: L2BUCH2_00525.
(5) New starting compound: CDP => dCDP. dCDP + Thioredoxin disulfide + H2O <=> Thioredoxin + CDP (R02024, EC 1.17.4.1). Catalysed by ribonucleoside-diphosphate reductase alpha chain: L2BUCH2_00880; ribonucleoside-diphosphate reductase beta chain: L2BUCH2_00881.
(6) dCDP => dCTP. ATP + dCDP <=> ADP + dCTP (R02326, EC 2.7.4.6). Catalysed by nucleoside-diphosphate kinase: L2BUCH2_00525.
(7) New starting compound: UDP => dUDP. dUDP + Thioredoxin disulfide + H2O <=> Thioredoxin + UDP (R02018, EC 1.17.4.1). Catalysed by ribonucleoside-diphosphate reductase alpha chain: L2BUCH2_00880; ribonucleoside-diphosphate reductase beta chain: L2BUCH2_00881.
(8) dUDP => dUTP. ATP + dUDP <=> ADP + dUTP (R02331, EC 2.7.4.6). Catalysed by nucleoside-diphosphate kinase: L2BUCH2_00525.

Adenine ribonucleotide degradation, AMP => Urate (module M00958, partly present)
(1) AMP => IMP. Reaction R00181. No gene is listed for this step.
(2) IMP => Inosine. IMP + H2O <=> Inosine + Orthophosphate (R01126, EC 3.1.3.5). Catalysed by 5'/3'-nucleotidase: L2BUCH2_00221.
(3) From the substrate of step 1: AMP => Adenosine. AMP + H2O <=> Adenosine + Orthophosphate (R00183, EC 3.1.3.5). Catalysed by 5'/3'-nucleotidase: L2BUCH2_00221.
(4) Adenosine => Inosine. Adenosine + H2O <=> Inosine + Ammonia (R01560, EC 3.5.4.4). Catalysed by purine-nucleoside/S-methyl-5'-thioadenosine phosphorylase / adenosine deaminase: L2BUCH2_00058.
(5) Inosine <=> Hypoxanthine. Inosine + Orthophosphate <=> Hypoxanthine + alpha-D-Ribose 1-phosphate (R01863, EC 2.4.2.1). Catalysed by purine-nucleoside/S-methyl-5'-thioadenosine phosphorylase / adenosine deaminase: L2BUCH2_00058.
(6) Hypoxanthine => Xanthine. Reaction R01768 or R01769. No gene is listed for this step.
(7) Xanthine => Urate. Reaction R02103 or R02107. No gene is listed for this step.

Adenine ribonucleotide biosynthesis, IMP => ADP,ATP (module M00049, partly present)
(1) IMP => N6-(1,2-Dicarboxyethyl)-AMP. Reaction R01135. No gene is listed for this step.
(2) N6-(1,2-Dicarboxyethyl)-AMP => AMP. Reaction R01083. No gene is listed for this step.
(3) AMP <=> ADP. ATP + AMP <=> 2 ADP (R00127, EC 2.7.4.3). Catalysed by adenylate kinase: L2BUCH2_00130.
(4) ADP <=> ATP. ATP + NDP <=> ADP + Nucleoside triphosphate (R00331, EC 2.7.4.6). Catalysed by nucleoside-diphosphate kinase: L2BUCH2_00525.

Guanine ribonucleotide biosynthesis, IMP => GDP,GTP (module M00050, partly present)
(1) IMP => Xanthosine 5'-phosphate. Reaction R01130. No gene is listed for this step.
(2) Xanthosine 5'-phosphate => GMP. Reaction R01230 or R01231. No gene is listed for this step.
(3) GMP <=> GDP. ATP + GMP <=> ADP + GDP (R00332, EC 2.7.4.8). Catalysed by guanylate kinase: L2BUCH2_00032.
(4) GDP <=> GTP. ATP + GDP <=> ADP + GTP (R00330, EC 2.7.4.6). Catalysed by nucleoside-diphosphate kinase: L2BUCH2_00525.

Guanine ribonucleotide degradation, GMP => Urate (module M00959, partly present)
(1) GMP => Guanosine. GMP + H2O <=> Guanosine + Orthophosphate (R01227, EC 3.1.3.5). Catalysed by 5'/3'-nucleotidase: L2BUCH2_00221.
(2) Guanosine <=> Guanine. Guanosine + Orthophosphate <=> Guanine + alpha-D-Ribose 1-phosphate (R02147, EC 2.4.2.1). Catalysed by purine-nucleoside/S-methyl-5'-thioadenosine phosphorylase / adenosine deaminase: L2BUCH2_00058.
(3) Guanine => Xanthine. Reaction R01676. No gene is listed for this step.
(4) Xanthine => Urate. Reaction R02103 or R02107. No gene is listed for this step.

Further reactions
* AMP => Adenine. AMP + H2O <=> Adenine + D-Ribose 5-phosphate (R00182, EC 3.2.2.4). Catalysed by AMP nucleosidase: L2BUCH2_00798.
* dAMP <=> dADP. ATP + dAMP <=> ADP + dADP (R01547, EC 2.7.4.3). Catalysed by adenylate kinase: L2BUCH2_00130.
* dAMP <=> Deoxyadenosine. dAMP + H2O <=> Deoxyadenosine + Orthophosphate (R02088, EC 3.1.3.5). Catalysed by 5'/3'-nucleotidase: L2BUCH2_00221.
* Adenosine <=> Adenine. Adenosine + Orthophosphate <=> Adenine + alpha-D-Ribose 1-phosphate (R01561, EC 2.4.2.1). Catalysed by purine-nucleoside/S-methyl-5'-thioadenosine phosphorylase / adenosine deaminase: L2BUCH2_00058.
* Xanthosine 5'-phosphate => Xanthosine. Xanthosine 5'-phosphate + H2O <=> Xanthosine + Orthophosphate (R02719, EC 3.1.3.5). Catalysed by 5'/3'-nucleotidase: L2BUCH2_00221.
* dGTP => dGMP. dGTP + H2O <=> dGMP + Diphosphate (R01855, EC 3.6.1.-). Catalysed by XTP/dITP diphosphohydrolase: L2BUCH2_00635.
* dGMP <=> Deoxyguanosine. dGMP + H2O <=> Deoxyguanosine + Orthophosphate (R01968, EC 3.1.3.5). Catalysed by 5'/3'-nucleotidase: L2BUCH2_00221.
* dGMP <=> dGDP. ATP + dGMP <=> ADP + dGDP (R02090, EC 2.7.4.8). Catalysed by guanylate kinase: L2BUCH2_00032.
* dZMP => dZDP. dZMP + ATP <=> dZDP + ADP (R12852, EC 2.7.4.8). Catalysed by guanylate kinase: L2BUCH2_00032.
* dZDP => dZTP. dZDP + ATP <=> dZTP + ADP (R12853, EC 2.7.4.6). Catalysed by nucleoside-diphosphate kinase: L2BUCH2_00525.
* IDP <=> ITP. ATP + IDP <=> ADP + ITP (R00722, EC 2.7.4.6). Catalysed by nucleoside-diphosphate kinase: L2BUCH2_00525.
* ITP => IMP. ITP + H2O <=> IMP + Diphosphate (R00720, EC 3.6.1.66). Catalysed by XTP/dITP diphosphohydrolase: L2BUCH2_00635.
* XTP => Xanthosine 5'-phosphate. XTP + H2O <=> Xanthosine 5'-phosphate + Diphosphate (R02720, EC 3.6.1.66). Catalysed by XTP/dITP diphosphohydrolase: L2BUCH2_00635.
* dIDP <=> dITP. ATP + dIDP <=> ADP + dITP (R03530, EC 2.7.4.6). Catalysed by nucleoside-diphosphate kinase: L2BUCH2_00525.
* dITP => 2'-Deoxyinosine 5'-phosphate. dITP + H2O <=> 2'-Deoxyinosine 5'-phosphate + Diphosphate (R03531, EC 3.6.1.66). Catalysed by XTP/dITP diphosphohydrolase: L2BUCH2_00635.
* 3'-AMP => Adenosine. 3'-AMP + H2O <=> Adenosine + Orthophosphate (R01562, EC 3.1.3.6). Catalysed by 5'/3'-nucleotidase: L2BUCH2_00221.
* Guanosine 3'-phosphate => Guanosine. Guanosine 3'-phosphate + H2O <=> Guanosine + Orthophosphate (R02148, EC 3.1.3.6). Catalysed by 5'/3'-nucleotidase: L2BUCH2_00221.

Modules complete in this genome
* Deoxyribonucleotide biosynthesis, ADP/GDP/CDP/UDP => dATP/dGTP/dCTP/dUTP (M00053)
